Nucleotide excision repair - Aeromonas sp. CA23
KEGG pathway aero03420
Organism: Aeromonas sp. CA23 (Prokaryotes > Bacteria > other Gammaproteobacteria > Aeromonas)
The steps and any description are KEGG's general ones. This genome's genes are matched to them by orthology.
Only part of this genome's gene assignments is listed here.
Class: Genetic Information Processing > Replication and repair

[Genes]
- ligA (CK910_22190): DNA ligase (NAD+) [K01972; EC 6.5.1.2]
- CK910_04050: DNA polymerase I [K02335; EC 2.7.7.7]
- uvrC (CK910_13065): excinuclease ABC subunit C [K03703]
